A KEGG organism pathway
Organism: Lactococcus lactis subsp. cremoris A76 (Prokaryotes > Bacteria > Bacilli > Lactococcus)
Derived from the reference map by orthology, which does not show that the pathway is active here.

Reaction sequence 1
Step 1: Acetyl-CoA <=> Acetyl phosphate. Acetyl-CoA + Orthophosphate <=> CoA + Acetyl phosphate (R00230, EC 2.3.1.8). Catalysed by phosphate acetyltransferase: llh_4145.
Step 2: Acetyl phosphate <=> Acetate. ATP + Acetate <=> ADP + Acetyl phosphate (R00315, EC 2.7.2.1). Catalysed by acetate kinase: llh_11615, llh_11620.

Further reactions
Acetyl-CoA => Malonyl-CoA. ATP + Acetyl-CoA + HCO3- <=> ADP + Orthophosphate + Malonyl-CoA (R00742, EC 6.4.1.2). Catalysed by acetyl-CoA carboxylase, biotin carboxylase subunit: llh_8920; acetyl-CoA carboxylase carboxyl transferase subunit alpha: llh_8910; acetyl-CoA carboxylase carboxyl transferase subunit beta: llh_8915; acetyl-CoA carboxylase biotin carboxyl carrier protein: llh_8930.
Acetoacetyl-CoA => Acetyl-CoA. 2 Acetyl-CoA <=> CoA + Acetoacetyl-CoA (R00238, EC 2.3.1.9). Catalysed by acetyl-CoA C-acetyltransferase: llh_4675.
Acetyl-CoA => Pyruvate. 2 Reduced ferredoxin + Acetyl-CoA + CO2 + 2 H+ <=> 2 Oxidized ferredoxin + Pyruvate + CoA (R01196, EC 1.2.7.1). Catalysed by pyruvate-ferredoxin/flavodoxin oxidoreductase: llh_2480.
Acetyl-CoA => Pyruvate. Pyruvate + CoA + Oxidized flavodoxin <=> Acetyl-CoA + CO2 + Reduced flavodoxin (R10866, EC 1.2.8.1). Catalysed by pyruvate-ferredoxin/flavodoxin oxidoreductase: llh_2480.
Pyruvate => Oxaloacetate. ATP + Pyruvate + HCO3- <=> ADP + Orthophosphate + Oxaloacetate (R00344, EC 6.4.1.1). Catalysed by pyruvate carboxylase: llh_9640.
2-Oxoglutarate => Isocitrate. Isocitrate + NADP+ <=> 2-Oxoglutarate + CO2 + NADPH + H+ (R00267, EC 1.1.1.42). Catalysed by isocitrate dehydrogenase: llh_9610.
Isocitrate => cis-Aconitate. Isocitrate <=> cis-Aconitate + H2O (R01900, EC 4.2.1.3). Catalysed by aconitate hydratase: llh_9620.
cis-Aconitate => Citrate. Citrate <=> cis-Aconitate + H2O (R01325, EC 4.2.1.3). Catalysed by aconitate hydratase: llh_9620.
Formate + Tetrahydrofolate => 10-Formyltetrahydrofolate. Tetrahydrofolate + Formate + ATP <=> ADP + Orthophosphate + 10-Formyltetrahydrofolate (R00943, EC 6.3.4.3). Catalysed by formate--tetrahydrofolate ligase: llh_7960.
10-Formyltetrahydrofolate => 5,10-Methenyltetrahydrofolate. 5,10-Methenyltetrahydrofolate + H2O <=> 10-Formyltetrahydrofolate + H+ (R01655, EC 3.5.4.9). Catalysed by methylenetetrahydrofolate dehydrogenase (NADP+) / methenyltetrahydrofolate cyclohydrolase: llh_8435.
5,10-Methenyltetrahydrofolate => 5,10-Methylenetetrahydrofolate. 5,10-Methylenetetrahydrofolate + NADP+ <=> 5,10-Methenyltetrahydrofolate + NADPH (R01220, EC 1.5.1.5). Catalysed by methylenetetrahydrofolate dehydrogenase (NADP+) / methenyltetrahydrofolate cyclohydrolase: llh_8435.
5,10-Methylenetetrahydrofolate => 5-Methyltetrahydrofolate. 5-Methyltetrahydrofolate + NAD+ <=> 5,10-Methylenetetrahydrofolate + NADH + H+ (R07168, EC 1.5.1.54). Catalysed by methylenetetrahydrofolate reductase (NADH): llh_6915.

The pathway described above: Carbon fixation pathways in prokaryotes - Lactococcus lactis subsp. cremoris A76
KEGG pathway llr00720
Class: Metabolism > Energy metabolism

Modules complete in this genome
Phosphate acetyltransferase-acetate kinase pathway, acetyl-CoA => acetate (M00579)
